One subsystem of AGORA2 Helicobacter pylori GAM250T, a genome-scale metabolic model of Helicobacter pylori GAM250T, version 2.01: 8 reactions and 8 genes.
Reactions are grouped by the subsystem they have in other AGORA2 strains.

1. Ferrochelatase, Cytosol
   Fe2+ + Protoporphyrin => 2 H+ + Protoheme  (cytoplasm)
   Genes: HMPREF1412_RS08515

2. glutamate-1-semialdehyde aminotransferase, EC 5.4.3.8
   L-Glutamate 1-semialdehyde <=> 5-Amino-4-oxopentanoate  (cytoplasm)
   Genes: HMPREF1412_RS05630

3. Porphobilinogen Synthase, EC 4.2.1.24
   2 5-Amino-4-oxopentanoate => 2 H2O + H+ + Porphobilinogen  (cytoplasm)
   Genes: HMPREF1412_RS06535

4. Hydroxymethylbilane Synthase, EC 2.5.1.61, 4.3.1.8
   H2O + 4 Porphobilinogen => Hydroxymethylbilane + 4 Ammonium  (cytoplasm)
   Genes: HMPREF1412_RS05975

5. Uroporphyrinogen-Iii Synthase, EC 4.2.1.75
   Hydroxymethylbilane => H2O + Uroporphyrinogen III  (cytoplasm)
   Genes: HMPREF1412_RS08065 or WP_001949390.1

6. Uroporphyrinogen Decarboxylase (Uroporphyrinogen Iii), EC 4.1.1.37
   4 H+ + Uroporphyrinogen III => 4 CO2 + Coproporphyrinogen III  (cytoplasm)
   Genes: HMPREF1412_RS03880

7. Coproporphyrinogen Oxidase (O2 Required), EC 1.3.3.3
   Coproporphyrinogen III + 2 H+ + O2 => 2 CO2 + 2 H2O + Protoporphyrinogen IX  (cytoplasm)
   Genes: HMPREF1412_RS08075

8. uroporphyrinogen decarboxylase (uroporphyrinogen I), EC 4.1.1.37
   UroporphyrinogenI + 4 H+ => 4 CO2 + Coproporphyrinogen I  (cytoplasm)
   Genes: HMPREF1412_RS03880

Genes: HMPREF1412_RS08075, HMPREF1412_RS08515, HMPREF1412_RS05630, HMPREF1412_RS05975, HMPREF1412_RS06535, HMPREF1412_RS08065, WP_001949390.1, HMPREF1412_RS03880

Subsystem: Heme synthesis